Pathway: Biosynthesis of secondary metabolites - Xenorhabdus nematophila AN6/1 (part 1 of 3)
KEGG pathway xnm01110
Organism: Xenorhabdus nematophila AN6/1 (Prokaryotes > Bacteria > Enterobacteria > Xenorhabdus)
The steps and any description are KEGG's general ones. This genome's genes are matched to them by orthology.
Class: Pathway map

Heme biosynthesis, plants and bacteria, glutamate => heme (module M00121, complete in this genome):
1. L-Glutamate <=> L-Glutamyl-tRNA(Glu). tRNA(Glu) + L-Glutamate + ATP <=> L-Glutamyl-tRNA(Glu) + Diphosphate + AMP (R05578, EC 6.1.1.17). Catalysed by glutamyl-tRNA synthetase: gltX (XNC2_3084).
2. L-Glutamyl-tRNA(Glu) <=> (S)-4-Amino-5-oxopentanoate. L-Glutamyl-tRNA(Glu) + NADPH + H+ <=> (S)-4-Amino-5-oxopentanoate + tRNA(Glu) + NADP+ (R04109, EC 1.2.1.70). Catalysed by glutamyl-tRNA reductase: hemA (XNC2_2040).
3. (S)-4-Amino-5-oxopentanoate <=> 5-Aminolevulinate. 5-Aminolevulinate <=> (S)-4-Amino-5-oxopentanoate (R02272, EC 5.4.3.8). Catalysed by glutamate-1-semialdehyde 2,1-aminomutase: hemL (XNC2_0875).
4. 5-Aminolevulinate <=> Porphobilinogen. 2 5-Aminolevulinate <=> Porphobilinogen + 2 H2O (R00036, EC 4.2.1.24). Catalysed by porphobilinogen synthase: hemB (XNC2_3734).
5. Porphobilinogen <=> Hydroxymethylbilane. 4 Porphobilinogen + H2O <=> Hydroxymethylbilane + 4 Ammonia (R00084, EC 2.5.1.61). Catalysed by hydroxymethylbilane synthase: hemC (XNC2_0398).
6. Hydroxymethylbilane <=> Uroporphyrinogen III. Hydroxymethylbilane <=> Uroporphyrinogen III + H2O (R03165, EC 4.2.1.75). Catalysed by uroporphyrinogen-III synthase: hemD (XNC2_0397).
7. Uroporphyrinogen III <=> Coproporphyrinogen III. Uroporphyrinogen III <=> Coproporphyrinogen III + 4 CO2 (R03197, EC 4.1.1.37). Catalysed by uroporphyrinogen decarboxylase: hemE (XNC2_0605).
8. Coproporphyrinogen III <=> Protoporphyrinogen IX. Coproporphyrinogen III + Oxygen <=> Protoporphyrinogen IX + 2 CO2 + 2 H2O (R03220, EC 1.3.3.3). Catalysed by coproporphyrinogen III oxidase: hemF (XNC2_3201). Alternatively: Coproporphyrinogen III + 2 S-Adenosyl-L-methionine <=> Protoporphyrinogen IX + 2 CO2 + 2 L-Methionine + 2 5'-Deoxyadenosine (R06895, EC 1.3.98.3). Catalysed by oxygen-independent coproporphyrinogen III oxidase: hemN (XNC2_4268).
9. Protoporphyrinogen IX <=> Protoporphyrin. Protoporphyrinogen IX + 3 Quinone <=> Protoporphyrin + 3 Hydroquinone (R09489, EC 1.3.5.3). Catalysed by menaquinone-dependent protoporphyrinogen oxidase: hemG (XNC2_3725).
10. Protoporphyrin <=> Heme. Protoporphyrin + Fe2+ <=> Heme + 2 H+ (R00310, EC 4.98.1.1). Catalysed by protoporphyrin/coproporphyrin ferrochelatase: hemH (XNC2_0932).

Valine/isoleucine biosynthesis, pyruvate => valine / 2-oxobutanoate => isoleucine (module M00019, complete in this genome):
1. Pyruvate <=> (S)-2-Acetolactate. (S)-2-Acetolactate + CO2 <=> 2 Pyruvate (R00226, EC 2.2.1.6). Catalysed by acetolactate synthase I/II/III large subunit: XNC2_0360, ilvI (XNC2_1028), XNC2_3447; acetolactate synthase I/III small subunit: ilvH (XNC2_1029); acetolactate synthase II small subunit: ilvM (XNC2_0361).
2. (S)-2-Acetolactate <=> 3-Hydroxy-3-methyl-2-oxobutanoic acid (R05071, EC 1.1.1.86). Catalysed by ketol-acid reductoisomerase: ilvC (XNC2_0368).
3. 3-Hydroxy-3-methyl-2-oxobutanoic acid <=> (R)-2,3-Dihydroxy-3-methylbutanoate. (R)-2,3-Dihydroxy-3-methylbutanoate + NADP+ <=> 3-Hydroxy-3-methyl-2-oxobutanoic acid + NADPH + H+ (R04440, EC 1.1.1.86). Catalysed by ketol-acid reductoisomerase: ilvC.
Alternative to steps 2-3: (S)-2-Acetolactate => (R)-2,3-Dihydroxy-3-methylbutanoate. (R)-2,3-Dihydroxy-3-methylbutanoate + NADP+ <=> (S)-2-Acetolactate + NADPH + H+ (R04439, EC 1.1.1.86). Catalysed by ketol-acid reductoisomerase: ilvC.
4. (R)-2,3-Dihydroxy-3-methylbutanoate <=> 3-Methyl-2-oxobutanoic acid. (R)-2,3-Dihydroxy-3-methylbutanoate <=> 3-Methyl-2-oxobutanoic acid + H2O (R04441, EC 4.2.1.9). Catalysed by dihydroxy-acid dehydratase: ilvD (XNC2_0363).
5. 3-Methyl-2-oxobutanoic acid <=> L-Valine. L-Valine + 2-Oxoglutarate <=> 3-Methyl-2-oxobutanoic acid + L-Glutamate (R01214, EC 2.6.1.42). Catalysed by branched-chain amino acid aminotransferase: ilvE (XNC2_0362).
6. New starting compound: 2-Oxobutanoate <=> (S)-2-Aceto-2-hydroxybutanoate. Pyruvate + 2-Oxobutanoate <=> (S)-2-Aceto-2-hydroxybutanoate + CO2 (R08648, EC 2.2.1.6). Catalysed by acetolactate synthase I/II/III large subunit: XNC2_0360, ilvI, XNC2_3447; acetolactate synthase I/III small subunit: ilvH; acetolactate synthase II small subunit: ilvM.
7. (S)-2-Aceto-2-hydroxybutanoate <=> (R)-3-Hydroxy-3-methyl-2-oxopentanoate (R05069, EC 1.1.1.86). Catalysed by ketol-acid reductoisomerase: ilvC.
8. (R)-3-Hydroxy-3-methyl-2-oxopentanoate <=> (R)-2,3-Dihydroxy-3-methylpentanoate. (R)-2,3-Dihydroxy-3-methylpentanoate + NADP+ <=> (R)-3-Hydroxy-3-methyl-2-oxopentanoate + NADPH + H+ (R05068, EC 1.1.1.86). Catalysed by ketol-acid reductoisomerase: ilvC.
9. (R)-2,3-Dihydroxy-3-methylpentanoate <=> (S)-3-Methyl-2-oxopentanoic acid. (R)-2,3-Dihydroxy-3-methylpentanoate <=> (S)-3-Methyl-2-oxopentanoic acid + H2O (R05070, EC 4.2.1.9). Catalysed by dihydroxy-acid dehydratase: ilvD.
10. (S)-3-Methyl-2-oxopentanoic acid <=> L-Isoleucine. L-Isoleucine + 2-Oxoglutarate <=> (S)-3-Methyl-2-oxopentanoic acid + L-Glutamate (R02199, EC 2.6.1.42). Catalysed by branched-chain amino acid aminotransferase: ilvE.

Histidine biosynthesis, PRPP => histidine (module M00026, complete in this genome):
1. 5-Phospho-alpha-D-ribose 1-diphosphate <=> 1-(5-Phospho-D-ribosyl)-ATP. 1-(5-Phospho-D-ribosyl)-ATP + Diphosphate <=> ATP + 5-Phospho-alpha-D-ribose 1-diphosphate (R01071, EC 2.4.2.17). Catalysed by ATP phosphoribosyltransferase: hisG (XNC2_1479).
2. 1-(5-Phospho-D-ribosyl)-ATP <=> Phosphoribosyl-AMP. 1-(5-Phospho-D-ribosyl)-ATP + H2O <=> Phosphoribosyl-AMP + Diphosphate (R04035, EC 3.6.1.31). Catalysed by phosphoribosyl-AMP cyclohydrolase / phosphoribosyl-ATP pyrophosphohydrolase: hisI (XNC2_1472).
3. Phosphoribosyl-AMP <=> 5-(5-Phospho-D-ribosylaminoformimino)-1-(5-phosphoribosyl)-imidazole-4-carboxamide. Phosphoribosyl-AMP + H2O <=> 5-(5-Phospho-D-ribosylaminoformimino)-1-(5-phosphoribosyl)-imidazole-4-carboxamide (R04037, EC 3.5.4.19). Catalysed by phosphoribosyl-AMP cyclohydrolase / phosphoribosyl-ATP pyrophosphohydrolase: hisI.
4. 5-(5-Phospho-D-ribosylaminoformimino)-1-(5-phosphoribosyl)-imidazole-4-carboxamide <=> N-(5'-Phospho-D-1'-ribulosylformimino)-5-amino-1-(5''-phospho-D-ribosyl)-4-imidazolecarboxamide (R04640, EC 5.3.1.16). Catalysed by phosphoribosylformimino-5-aminoimidazole carboxamide ribotide isomerase: hisA (XNC2_1474); phosphoribosyl isomerase A: XNC2_2129.
5. N-(5'-Phospho-D-1'-ribulosylformimino)-5-amino-1-(5''-phospho-D-ribosyl)-4-imidazolecarboxamide <=> D-erythro-1-(Imidazol-4-yl)glycerol 3-phosphate. N-(5'-Phospho-D-1'-ribulosylformimino)-5-amino-1-(5''-phospho-D-ribosyl)-4-imidazolecarboxamide + L-Glutamine <=> D-erythro-1-(Imidazol-4-yl)glycerol 3-phosphate + 1-(5'-Phosphoribosyl)-5-amino-4-imidazolecarboxamide + L-Glutamate (R04558, EC 4.3.2.10). Catalysed by imidazole glycerol-phosphate synthase subunit HisF: hisF (XNC2_1473); imidazole glycerol-phosphate synthase subunit HisH: hisH (XNC2_1475).
6. D-erythro-1-(Imidazol-4-yl)glycerol 3-phosphate <=> 3-(Imidazol-4-yl)-2-oxopropyl phosphate. D-erythro-1-(Imidazol-4-yl)glycerol 3-phosphate <=> 3-(Imidazol-4-yl)-2-oxopropyl phosphate + H2O (R03457, EC 4.2.1.19). Catalysed by imidazoleglycerol-phosphate dehydratase / histidinol-phosphatase: hisB (XNC2_1476).
7. 3-(Imidazol-4-yl)-2-oxopropyl phosphate <=> L-Histidinol phosphate. L-Histidinol phosphate + 2-Oxoglutarate <=> 3-(Imidazol-4-yl)-2-oxopropyl phosphate + L-Glutamate (R03243, EC 2.6.1.9). Catalysed by histidinol-phosphate aminotransferase: XNC2_0712, XNC2_1275, hisC (XNC2_1477).
8. L-Histidinol phosphate <=> L-Histidinol. L-Histidinol phosphate + H2O <=> L-Histidinol + Orthophosphate (R03013, EC 3.1.3.15). Catalysed by imidazoleglycerol-phosphate dehydratase / histidinol-phosphatase: hisB; histidinol-phosphatase: XNC2_4209.
9. L-Histidinol <=> L-Histidinal. L-Histidinol + NAD+ <=> L-Histidinal + NADH + H+ (R03012, EC 1.1.1.23). Catalysed by histidinol dehydrogenase: hisD (XNC2_1478).
10. L-Histidinal <=> L-Histidine. L-Histidinal + H2O + NAD+ <=> L-Histidine + NADH + H+ (R01163, EC 1.1.1.23). Catalysed by histidinol dehydrogenase: hisD.

Riboflavin biosynthesis, plants and bacteria, GTP => riboflavin/FMN/FAD (module M00125, complete in this genome):
1. GTP <=> 2,5-Diamino-6-(5-phospho-D-ribosylamino)pyrimidin-4(3H)-one. GTP + 4 H2O <=> Formate + 2,5-Diamino-6-(5-phospho-D-ribosylamino)pyrimidin-4(3H)-one + 2 Orthophosphate (R00425, EC 3.5.4.25). Catalysed by GTP cyclohydrolase II: ribA (XNC2_2321).
2. 2,5-Diamino-6-(5-phospho-D-ribosylamino)pyrimidin-4(3H)-one <=> 5-Amino-6-(5'-phosphoribosylamino)uracil. 2,5-Diamino-6-(5-phospho-D-ribosylamino)pyrimidin-4(3H)-one + H2O <=> 5-Amino-6-(5'-phosphoribosylamino)uracil + Ammonia (R03459, EC 3.5.4.26). Catalysed by diaminohydroxyphosphoribosylaminopyrimidine deaminase / 5-amino-6-(5-phosphoribosylamino)uracil reductase: ribD (XNC2_0753).
3. 5-Amino-6-(5'-phosphoribosylamino)uracil <=> 5-Amino-6-(5'-phospho-D-ribitylamino)uracil. 5-Amino-6-(5'-phospho-D-ribitylamino)uracil + NADP+ <=> 5-Amino-6-(5'-phosphoribosylamino)uracil + NADPH + H+ (R03458, EC 1.1.1.193). Catalysed by diaminohydroxyphosphoribosylaminopyrimidine deaminase / 5-amino-6-(5-phosphoribosylamino)uracil reductase: ribD.
4. 5-Amino-6-(5'-phospho-D-ribitylamino)uracil <=> 5-Amino-6-(1-D-ribitylamino)uracil. 5-Amino-6-(5'-phospho-D-ribitylamino)uracil + H2O <=> 5-Amino-6-(1-D-ribitylamino)uracil + Orthophosphate (R07280, EC 3.1.3.104). Catalysed by FMN hydrolase / 5-amino-6-(5-phospho-D-ribitylamino)uracil phosphatase: yigB (XNC2_0405).
5. New starting compound: D-Ribulose 5-phosphate <=> L-3,4-Dihydroxybutan-2-one 4-phosphate. D-Ribulose 5-phosphate <=> L-3,4-Dihydroxybutan-2-one 4-phosphate + Formate (R07281, EC 4.1.99.12). Catalysed by 3,4-dihydroxy 2-butanone 4-phosphate synthase: ribB (XNC2_3935).
6. 5-Amino-6-(1-D-ribitylamino)uracil + L-3,4-Dihydroxybutan-2-one 4-phosphate <=> 6,7-Dimethyl-8-(D-ribityl)lumazine. 5-Amino-6-(1-D-ribitylamino)uracil + L-3,4-Dihydroxybutan-2-one 4-phosphate <=> 6,7-Dimethyl-8-(D-ribityl)lumazine + 2 H2O + Orthophosphate (R04457, EC 2.5.1.78). Catalysed by 6,7-dimethyl-8-ribityllumazine synthase: ribE (XNC2_0754).
7. 6,7-Dimethyl-8-(D-ribityl)lumazine <=> Riboflavin. 2 6,7-Dimethyl-8-(D-ribityl)lumazine <=> Riboflavin + 5-Amino-6-(1-D-ribitylamino)uracil (R00066, EC 2.5.1.9). Catalysed by riboflavin synthase: ribC (XNC2_1817).
8. Riboflavin <=> FMN. ATP + Riboflavin <=> ADP + FMN (R00549, EC 2.7.1.26). Catalysed by riboflavin kinase / FMN adenylyltransferase: ribF (XNC2_3641).
9. FMN <=> FAD. ATP + FMN <=> Diphosphate + FAD (R00161, EC 2.7.7.2). Catalysed by riboflavin kinase / FMN adenylyltransferase: ribF.

Menaquinone biosynthesis, chorismate (+ polyprenyl-PP) => menaquinol (module M00116, complete in this genome):
1. Chorismate <=> Isochorismate (R01717, EC 5.4.4.2). Catalysed by menaquinone-specific isochorismate synthase: menF (XNC2_2737).
2. Isochorismate <=> 2-Succinyl-5-enolpyruvyl-6-hydroxy-3-cyclohexene-1-carboxylate. Isochorismate + 2-Oxoglutarate <=> 2-Succinyl-5-enolpyruvyl-6-hydroxy-3-cyclohexene-1-carboxylate + CO2 (R08165, EC 2.2.1.9). Catalysed by 2-succinyl-5-enolpyruvyl-6-hydroxy-3-cyclohexene-1-carboxylate synthase: menD (XNC2_2740).
3. 2-Succinyl-5-enolpyruvyl-6-hydroxy-3-cyclohexene-1-carboxylate <=> (1R,6R)-6-Hydroxy-2-succinylcyclohexa-2,4-diene-1-carboxylate. 2-Succinyl-5-enolpyruvyl-6-hydroxy-3-cyclohexene-1-carboxylate <=> (1R,6R)-6-Hydroxy-2-succinylcyclohexa-2,4-diene-1-carboxylate + Pyruvate (R08166, EC 4.2.99.20). Catalysed by 2-succinyl-6-hydroxy-2,4-cyclohexadiene-1-carboxylate synthase: yfbB (XNC2_2741).
4. (1R,6R)-6-Hydroxy-2-succinylcyclohexa-2,4-diene-1-carboxylate <=> 2-Succinylbenzoate. 2-Succinylbenzoate + H2O <=> (1R,6R)-6-Hydroxy-2-succinylcyclohexa-2,4-diene-1-carboxylate (R04031, EC 4.2.1.113). Catalysed by o-succinylbenzoate synthase: menC (XNC2_2743).
5. 2-Succinylbenzoate <=> 2-Succinylbenzoyl-CoA. ATP + 2-Succinylbenzoate + CoA <=> AMP + Diphosphate + 2-Succinylbenzoyl-CoA (R04030, EC 6.2.1.26). Catalysed by o-succinylbenzoate---CoA ligase: menE (XNC2_2744).
6. 2-Succinylbenzoyl-CoA <=> 1,4-Dihydroxy-2-naphthoyl-CoA. 2-Succinylbenzoyl-CoA <=> 1,4-Dihydroxy-2-naphthoyl-CoA + H2O (R07263, EC 4.1.3.36). Catalysed by naphthoate synthase: menB (XNC2_2742).
7. 1,4-Dihydroxy-2-naphthoyl-CoA <=> 1,4-Dihydroxy-2-naphthoate. 1,4-Dihydroxy-2-naphthoyl-CoA + H2O <=> 1,4-Dihydroxy-2-naphthoate + CoA (R07262, EC 3.1.2.28). Catalysed by 1,4-dihydroxy-2-naphthoyl-CoA hydrolase: XNC2_1810.
8. 1,4-Dihydroxy-2-naphthoate + all-trans-Polyprenyl diphosphate <=> Demethylmenaquinol. all-trans-Polyprenyl diphosphate + 1,4-Dihydroxy-2-naphthoate <=> Demethylmenaquinol + Diphosphate + CO2 (R10757, EC 2.5.1.74). Catalysed by 1,4-dihydroxy-2-naphthoate polyprenyltransferase: menA (XNC2_0219).
9. Demethylmenaquinol <=> Menaquinol. Demethylmenaquinol + S-Adenosyl-L-methionine <=> Menaquinol + S-Adenosyl-L-homocysteine (R09736, EC 2.1.1.163). Catalysed by demethylmenaquinone methyltransferase / 2-methoxy-6-polyprenyl-1,4-benzoquinol methylase: ubiE (XNC2_3740).

Ubiquinone biosynthesis, prokaryotes, chorismate (+ polyprenyl-PP) => ubiquinol (module M00117, complete in this genome):
1. Chorismate <=> 4-Hydroxybenzoate. 4-Hydroxybenzoate + Pyruvate <=> Chorismate (R01302, EC 4.1.3.40). Catalysed by chorismate lyase: ubiC (XNC2_3794).
2. 4-Hydroxybenzoate + all-trans-Polyprenyl diphosphate <=> 4-Hydroxy-3-polyprenylbenzoate. all-trans-Polyprenyl diphosphate + 4-Hydroxybenzoate <=> 4-Hydroxy-3-polyprenylbenzoate + Diphosphate (R05000, EC 2.5.1.39). Catalysed by 4-hydroxybenzoate polyprenyltransferase: ubiA (XNC2_3793).
3. 4-Hydroxy-3-polyprenylbenzoate <=> 2-Polyprenylphenol. 2-Polyprenylphenol + CO2 <=> 4-Hydroxy-3-polyprenylbenzoate (R04985, EC 4.1.1.98). Catalysed by 4-hydroxy-3-polyprenylbenzoate decarboxylase: ubiD (XNC2_3732); flavin prenyltransferase: ubiX (XNC2_3037).
4. 2-Polyprenylphenol <=> 2-Polyprenyl-6-hydroxyphenol. 2-Polyprenylphenol + NADPH + H+ + Oxygen <=> 2-Polyprenyl-6-hydroxyphenol + NADP+ + H2O (R08768, EC 1.14.13.240). Catalysed by 2-polyprenylphenol 6-hydroxylase: visC (XNC2_1088).
5. 2-Polyprenyl-6-hydroxyphenol <=> 2-Polyprenyl-6-methoxyphenol. 2-Polyprenyl-6-hydroxyphenol + S-Adenosyl-L-methionine <=> 2-Polyprenyl-6-methoxyphenol + S-Adenosyl-L-homocysteine (R08769, EC 2.1.1.222). Catalysed by 2-polyprenyl-6-hydroxyphenyl methylase / 3-demethylubiquinone-9 3-methyltransferase: ubiG (XNC2_2751).
6. 2-Polyprenyl-6-methoxyphenol <=> 2-Methoxy-6-all-trans-polyprenyl-1,4-benzoquinol. 2-Polyprenyl-6-methoxyphenol + Oxygen <=> 2-Methoxy-6-all-trans-polyprenyl-1,4-benzoquinol + H2O (R12658, EC 1.14.13.-). Catalysed by 2-octaprenyl-6-methoxyphenol hydroxylase: ubiH (XNC2_1087).
7. 2-Methoxy-6-all-trans-polyprenyl-1,4-benzoquinol <=> 5-Methoxy-2-methyl-3-(all-trans-polyprenyl)benzene-1,4-diol. S-Adenosyl-L-methionine + 2-Methoxy-6-all-trans-polyprenyl-1,4-benzoquinol <=> S-Adenosyl-L-homocysteine + 5-Methoxy-2-methyl-3-(all-trans-polyprenyl)benzene-1,4-diol (R09737, EC 2.1.1.201). Catalysed by demethylmenaquinone methyltransferase / 2-methoxy-6-polyprenyl-1,4-benzoquinol methylase: ubiE.
8. 5-Methoxy-2-methyl-3-(all-trans-polyprenyl)benzene-1,4-diol <=> 3-Demethylubiquinol. 5-Methoxy-2-methyl-3-(all-trans-polyprenyl)benzene-1,4-diol + Reduced acceptor + Oxygen <=> 3-Demethylubiquinol + Acceptor + H2O (R12067, EC 1.14.99.60). Catalysed by 3-demethoxyubiquinol 3-hydroxylase: ubiF (XNC2_1314).
9. 3-Demethylubiquinol <=> Ubiquinol. S-Adenosyl-L-methionine + 3-Demethylubiquinol <=> S-Adenosyl-L-homocysteine + Ubiquinol (R12657, EC 2.1.1.64). Catalysed by 2-polyprenyl-6-hydroxyphenyl methylase / 3-demethylubiquinone-9 3-methyltransferase: ubiG.

Siroheme biosynthesis, glutamyl-tRNA => siroheme (module M00846, complete in this genome):
1. L-Glutamyl-tRNA(Glu) <=> (S)-4-Amino-5-oxopentanoate. Reaction R04109 (hemA), as in step 2 of module M00121.
2. (S)-4-Amino-5-oxopentanoate <=> 5-Aminolevulinate. Reaction R02272 (hemL), as in step 3 of module M00121.
3. 5-Aminolevulinate <=> Porphobilinogen. Reaction R00036 (hemB), as in step 4 of module M00121.
4. Porphobilinogen <=> Hydroxymethylbilane. Reaction R00084 (hemC), as in step 5 of module M00121.
5. Hydroxymethylbilane <=> Uroporphyrinogen III. Reaction R03165 (hemD), as in step 6 of module M00121.
6. Uroporphyrinogen III <=> Precorrin 2. 2 S-Adenosyl-L-methionine + Uroporphyrinogen III <=> 2 S-Adenosyl-L-homocysteine + Precorrin 2 (R03194, EC 2.1.1.107). Catalysed by uroporphyrin-III C-methyltransferase / precorrin-2 dehydrogenase / sirohydrochlorin ferrochelatase: cysG (XNC2_3711); uroporphyrin-III C-methyltransferase: XNC2_1126; uroporphyrin-III C-methyltransferase: hemX (XNC2_0396).
7. Precorrin 2 <=> Sirohydrochlorin. Precorrin 2 + NAD+ <=> Sirohydrochlorin + NADH + H+ (R03947, EC 1.3.1.76). Catalysed by uroporphyrin-III C-methyltransferase / precorrin-2 dehydrogenase / sirohydrochlorin ferrochelatase: cysG.
8. Sirohydrochlorin <=> Siroheme. Siroheme + 2 H+ <=> Fe2+ + Sirohydrochlorin (R02864, EC 4.99.1.4). Catalysed by uroporphyrin-III C-methyltransferase / precorrin-2 dehydrogenase / sirohydrochlorin ferrochelatase: cysG.

Shikimate pathway, phosphoenolpyruvate + erythrose-4P => chorismate (module M00022, complete in this genome):
1. Phosphoenolpyruvate + D-Erythrose 4-phosphate <=> 2-Dehydro-3-deoxy-D-arabino-heptonate 7-phosphate. Phosphoenolpyruvate + D-Erythrose 4-phosphate + H2O <=> 2-Dehydro-3-deoxy-D-arabino-heptonate 7-phosphate + Orthophosphate (R01826, EC 2.5.1.54). Catalysed by 3-deoxy-7-phosphoheptulonate synthase: aroF (XNC2_1249), aroG (XNC2_1387).
2. 2-Dehydro-3-deoxy-D-arabino-heptonate 7-phosphate <=> 3-Dehydroquinate. 2-Dehydro-3-deoxy-D-arabino-heptonate 7-phosphate <=> 3-Dehydroquinate + Orthophosphate (R03083, EC 4.2.3.4). Catalysed by 3-dehydroquinate synthase: aroB (XNC2_0061).
3. 3-Dehydroquinate <=> 3-Dehydroshikimate. 3-Dehydroquinate <=> 3-Dehydroshikimate + H2O (R03084, EC 4.2.1.10). Catalysed by 3-dehydroquinate dehydratase II: aroQ (XNC2_0781).
4. 3-Dehydroshikimate <=> Shikimate. Shikimate + NADP+ <=> 3-Dehydroshikimate + NADPH + H+ (R02413, EC 1.1.1.25). Catalysed by shikimate dehydrogenase: aroE (XNC2_0350).
5. Shikimate <=> Shikimate 3-phosphate. ATP + Shikimate <=> ADP + Shikimate 3-phosphate (R02412, EC 2.7.1.71). Catalysed by shikimate kinase: aroK (XNC2_0062), aroL (XNC2_1232).
6. Shikimate 3-phosphate <=> 5-O-(1-Carboxyvinyl)-3-phosphoshikimate. Phosphoenolpyruvate + Shikimate 3-phosphate <=> Orthophosphate + 5-O-(1-Carboxyvinyl)-3-phosphoshikimate (R03460, EC 2.5.1.19). Catalysed by 3-phosphoshikimate 1-carboxyvinyltransferase: aroA (XNC2_1520), aroA (XNC2_3445).
7. 5-O-(1-Carboxyvinyl)-3-phosphoshikimate <=> Chorismate. 5-O-(1-Carboxyvinyl)-3-phosphoshikimate <=> Chorismate + Orthophosphate (R01714, EC 4.2.3.5). Catalysed by chorismate synthase: aroC (XNC2_3062).

Glyoxylate cycle (module M00012, complete in this genome):
1. Acetyl-CoA + Oxaloacetate <=> Citrate. Citrate + CoA <=> Acetyl-CoA + H2O + Oxaloacetate (R00351, EC 2.3.3.1, 2.3.3.5). Catalysed by citrate synthase: gltA (XNC2_1365); 2-methylcitrate synthase: prpC (XNC2_1205).
2. Citrate <=> cis-Aconitate. Citrate <=> cis-Aconitate + H2O (R01325, EC 4.2.1.3). Catalysed by aconitate hydratase: acnA (XNC2_2322); aconitate hydratase 2 / 2-methylisocitrate dehydratase: acnB (XNC2_1073).
3. cis-Aconitate <=> Isocitrate. Isocitrate <=> cis-Aconitate + H2O (R01900, EC 4.2.1.3). Catalysed by aconitate hydratase: acnA; aconitate hydratase 2 / 2-methylisocitrate dehydratase: acnB.
4. Isocitrate <=> Glyoxylate. Isocitrate <=> Succinate + Glyoxylate (R00479, EC 4.1.3.1). Catalysed by isocitrate/methylisocitrate lyase: aceA (XNC2_3803).
5. Acetyl-CoA + Glyoxylate <=> (S)-Malate. (S)-Malate + CoA <=> Acetyl-CoA + H2O + Glyoxylate (R00472, EC 2.3.3.9). Catalysed by malate synthase: aceB (XNC2_3804).
6. (S)-Malate <=> Oxaloacetate. (S)-Malate + NAD+ <=> Oxaloacetate + NADH + H+ (R00342, EC 1.1.1.37). Catalysed by malate dehydrogenase: mdh (XNC2_0474).

Threonine biosynthesis, aspartate => homoserine => threonine (module M00018, complete in this genome):
1. L-Aspartate <=> 4-Phospho-L-aspartate. ATP + L-Aspartate <=> ADP + 4-Phospho-L-aspartate (R00480, EC 2.7.2.4). Catalysed by aspartate kinase: lysC (XNC2_3796); bifunctional aspartokinase / homoserine dehydrogenase 1: thrA (XNC2_0683); bifunctional aspartokinase / homoserine dehydrogenase 2: metL (XNC2_0230).
2. 4-Phospho-L-aspartate <=> L-Aspartate 4-semialdehyde. L-Aspartate 4-semialdehyde + Orthophosphate + NADP+ <=> 4-Phospho-L-aspartate + NADPH + H+ (R02291, EC 1.2.1.11). Catalysed by aspartate-semialdehyde dehydrogenase: asd (XNC2_0007).
3. L-Aspartate 4-semialdehyde <=> L-Homoserine. L-Homoserine + NAD+ <=> L-Aspartate 4-semialdehyde + NADH + H+ (R01773, EC 1.1.1.3). Catalysed by bifunctional aspartokinase / homoserine dehydrogenase 1: thrA; bifunctional aspartokinase / homoserine dehydrogenase 2: metL. Alternatively: L-Homoserine + NADP+ <=> L-Aspartate 4-semialdehyde + NADPH + H+ (R01775, EC 1.1.1.3). Catalysed by bifunctional aspartokinase / homoserine dehydrogenase 1: thrA; bifunctional aspartokinase / homoserine dehydrogenase 2: metL.
4. L-Homoserine <=> O-Phospho-L-homoserine. ATP + L-Homoserine <=> ADP + O-Phospho-L-homoserine (R01771, EC 2.7.1.39). Catalysed by homoserine kinase: thrB (XNC2_0684).
5. O-Phospho-L-homoserine <=> L-Threonine. O-Phospho-L-homoserine + H2O <=> L-Threonine + Orthophosphate (R01466, EC 4.2.3.1). Catalysed by threonine synthase: thrC (XNC2_0685).

Leucine biosynthesis, 2-oxoisovalerate => 2-oxoisocaproate (module M00432, complete in this genome):
1. 3-Methyl-2-oxobutanoic acid + Acetyl-CoA <=> alpha-Isopropylmalate. alpha-Isopropylmalate + CoA <=> Acetyl-CoA + 3-Methyl-2-oxobutanoic acid + H2O (R01213, EC 2.3.3.13). Catalysed by 2-isopropylmalate synthase: leuA (XNC2_1025).
2. alpha-Isopropylmalate <=> (2R,3S)-3-Isopropylmalate. alpha-Isopropylmalate <=> 2-Isopropylmaleate + H2O (R03968, EC 4.2.1.33). Catalysed by 3-isopropylmalate/(R)-2-methylmalate dehydratase large subunit: leuC (XNC2_2995); 3-isopropylmalate/(R)-2-methylmalate dehydratase small subunit: XNC2_2994. Then: (2R,3S)-3-Isopropylmalate <=> 2-Isopropylmaleate + H2O (R04001, EC 4.2.1.33). Catalysed by 3-isopropylmalate/(R)-2-methylmalate dehydratase large subunit: leuC; 3-isopropylmalate/(R)-2-methylmalate dehydratase small subunit: XNC2_2994.
3. (2R,3S)-3-Isopropylmalate => 4-Methyl-2-oxopentanoate. (2R,3S)-3-Isopropylmalate + NAD+ <=> (2S)-2-Isopropyl-3-oxosuccinate + NADH + H+ (R04426, EC 1.1.1.85). Catalysed by 3-isopropylmalate dehydrogenase: leuB (XNC2_1024). Then: 4-Methyl-2-oxopentanoate + CO2 <=> (2S)-2-Isopropyl-3-oxosuccinate (R01652). Non-enzymatic.

Phenylalanine biosynthesis, chorismate => phenylpyruvate => phenylalanine (module M00024, complete in this genome):
1. Chorismate <=> Prephenate (R01715, EC 5.4.99.5). Catalysed by chorismate mutase / prephenate dehydratase: pheA (XNC2_1251); chorismate mutase / prephenate dehydrogenase: tyrA (XNC2_1250).
2. Prephenate <=> Phenylpyruvate. Prephenate <=> Phenylpyruvate + H2O + CO2 (R01373, EC 4.2.1.51). Catalysed by chorismate mutase / prephenate dehydratase: pheA.
3. Phenylpyruvate <=> L-Phenylalanine. L-Phenylalanine + 2-Oxoglutarate <=> Phenylpyruvate + L-Glutamate (R00694, EC 2.6.1.1, 2.6.1.57, 2.6.1.9). Catalysed by aspartate aminotransferase: XNC2_2083; aspartate aminotransferase: aspC (XNC2_1540); histidinol-phosphate aminotransferase: XNC2_0712, XNC2_1275, hisC; aromatic-amino-acid transaminase: tyrB (XNC2_3773).

Cysteine biosynthesis, serine => cysteine (module M00021, complete in this genome):
1. L-Serine <=> O-Acetyl-L-serine. L-Serine + Acetyl-CoA <=> O-Acetyl-L-serine + CoA (R00586, EC 2.3.1.30). Catalysed by serine O-acetyltransferase: cysE (XNC2_0143).
2. O-Acetyl-L-serine + Hydrogen sulfide <=> L-Cysteine. O-Acetyl-L-serine + Hydrogen sulfide <=> L-Cysteine + Acetate (R00897, EC 2.5.1.47). Catalysed by cysteine synthase: XNC2_0956, XNC2_1066, cysK (XNC2_3091).

C5 isoprenoid biosynthesis, non-mevalonate pathway (module M00096, partly present):
1. D-Glyceraldehyde 3-phosphate + Pyruvate <=> 1-Deoxy-D-xylulose 5-phosphate. Pyruvate + D-Glyceraldehyde 3-phosphate <=> 1-Deoxy-D-xylulose 5-phosphate + CO2 (R05636, EC 2.2.1.7). Catalysed by 1-deoxy-D-xylulose-5-phosphate synthase: dxs (XNC2_0984).
2. 1-Deoxy-D-xylulose 5-phosphate <=> 2-C-Methyl-D-erythritol 4-phosphate. 2-C-Methyl-D-erythritol 4-phosphate + NADP+ <=> 1-Deoxy-D-xylulose 5-phosphate + NADPH + H+ (R05688, EC 1.1.1.267). Catalysed by 1-deoxy-D-xylulose-5-phosphate reductoisomerase: dxr (XNC2_3856).
3. 2-C-Methyl-D-erythritol 4-phosphate <=> 4-(Cytidine 5'-diphospho)-2-C-methyl-D-erythritol. 2-C-Methyl-D-erythritol 4-phosphate + CTP <=> 4-(Cytidine 5'-diphospho)-2-C-methyl-D-erythritol + Diphosphate (R05633, EC 2.7.7.60). Catalysed by 2-C-methyl-D-erythritol 4-phosphate cytidylyltransferase: ispD (XNC2_3706).
